525284.18 (emmamglass/PATHGENN): Nitrogen metabolism
Organism: Gardnerella vaginalis ATCC 14019
3 reactions and 5 genes.
The model file names no subsystems; reactions are grouped by the subsystem or pathway that their identifiers have in BiGG, VMH, KEGG or MetaCyc, so a group may be only a fragment of its pathway.
Identifiers like mah:MEALZ_2286 are KEGG genes, often of other species, which seem to stand in for this genome's matching genes.

reaction | equation | compartment | EC | gene rule | PMID
rxn14028_c: ammonium-hydroxide:NADP+ oxidoreductase | 3 NADH + Nitrite + 4 H+ => 3 NAD + NH4OH + H2O | cytosol | 1.7.1.4 | mah:MEALZ_2286 | -
rxn01016_c: ATP:carbamate phosphotransferase | Carbamate + ATP <=> ADP + Carbamoylphosphate | cytosol | 2.7.2.2 | gvg:HMPREF0421_20758 or haxi:HAALTHF_04080n or gvg:HMPREF0421_20757 | -
rxn06874_c: reduced ferredoxin:dinitrogen oxidoreductase (ATP-hydrolysing) | N2 + 8 Reducedferredoxin + 16 H2O + 16 ATP <=> 8 Oxidizedferredoxin + H2 + 16 ADP + 16 Phosphate + 2 NH3 + 6 H+ | cytosol | 1.18.6.1 | cyp:PCC8801_1785 | -

Genes: mah:MEALZ_2286, gvg:HMPREF0421_20758, haxi:HAALTHF_04080n, gvg:HMPREF0421_20757, cyp:PCC8801_1785